Pathway: Vancomycin resistance - Chlamydia trachomatis F/SW5
KEGG pathway cfw01502
Organism: Chlamydia trachomatis F/SW5 (Prokaryotes > Bacteria > Chlamydiota > Chlamydia)
Derived from the reference map by orthology, which does not show that the pathway is active here.
Class: Human Diseases > Drug resistance: antimicrobial

Vancomycin (VCM) is a glycopeptide antibiotic agent that inhibits the synthesis of peptidolgycan in the production of bacterial cell walls. It is active in most Gram-positive bacteria and acts by binding to the D-Ala-D-Ala C-terminus of pentapeptide, thus blocking the addition of subunits to the peptidoglycan backbone. The resistance to VCM was first described among enterococci in the late 1980s in Europe. Subsequently, vancomycin-resistant enteococci (VRE) have been observed in many countries. The genes encoding resistance are carried on plasmids that can tranfer themselves from cell to cell and on tranponsons that can jump from plamids to the chromosome. Up to now, at least six resistance operon types are characterized, namely VanA, VanB, VanC, VanD, VanE and VanG. The VanA and VanB operons are detected on plasmids or in the chromosome, whereas the rest are found in the chromosome. In addition, Streptomyces, which is non-pathogenic, non-glycopeptide-producing actinomycete, also shows high-level resistance to VCM. In Streptomyces, novel genes (vanK and vanJ) are characterized with no counterparts found in the resistance clusters of pathogenic bacteria. The expression of vancomycin resistance pathway is induced by the VanS-VanR two component system, and D-Ala-D-Lac or D-Ala-D-Ser dipsipeptides are formed in place of D-Ala-D-Ala dipeptide. Thus, VCM cannot bind to pentadepsipeptide[D-Lac] or pentadepsipeptide[D-Ser]. The D-Ala-D-Lac variation shows high levels of resistance to VCM, especially in VanA type, wheras the D-Ala-D-Ser variation shows low levels of resistance. The modified pepidoglycan can interact with cross-linking enzymes (PBPs), thus cell wall is successfully formed.

Genes
murC (FSW5_7741): UDP-N-acetylmuramate--alanine ligase [K01921; EC 6.3.2.4]
murF (FSW5_7681): UDP-N-acetylmuramoyl-tripeptide--D-alanyl-D-ala nine ligase [K01929; EC 6.3.2.10]
mraY (FSW5_7691): phospho-N-acetylmuramoyl-pentapeptide-transfera se [K01000; EC 2.7.8.13]
murG (FSW5_7731): UDP-N-acetylglucosamine--N-acetylmuramyl-(penta peptide) pyrophosphoryl-undecaprenol N-acetylglucosamine transferase [K02563; EC 2.4.1.227]
